NAD metabolism in Salmonella enterica subsp enterica serovar Typhimurium str STm10
Subsystem of AGORA2 Salmonella enterica subsp enterica serovar Typhimurium str STm10, a genome-scale metabolic model of Salmonella enterica subsp enterica serovar Typhimurium str STm10, version 2.01. It holds 18 reactions and 29 genes.

1. L-aspartate oxidase, EC 1.4.3.16
   L-aspartate + Fumarate => H+ + Iminoaspartate + Succinate  (cytosol)

2. quinolinate synthase, EC 4.1.99.-
   Dihydroxyacetone phosphate + Iminoaspartate => 2 H2O + phosphate + quinolinate(2-)  (cytosol)
   Genes: 1218150.3.741.peg
   MetaNetX MNXR84092

3. Nicotinate-Nucleotide Diphosphorylase (Carboxylating), EC 2.4.2.19
   2 H+ + 5-Phospho-alpha-D-ribose 1-diphosphate + quinolinate(2-) => CO2 + Nicotinate D-ribonucleotide + Diphosphate  (cytosol)
   Genes: 1218150.3.97.peg
   Rhea 12736; KEGG R03348; MetaNetX MNXR101980

4. Nicotinate-Nucleotide Adenylyltransferase, EC 2.7.7.1, 2.7.7.18
   ATP + H+ + Nicotinate D-ribonucleotide => Deamino-NAD+ + Diphosphate  (cytosol)
   Genes: 1218150.3.634.peg
   Rhea 22863; KEGG R03005; MetaNetX MNXR101978

5. NAD synthase (nh3), EC 6.3.1.5, 6.3.5.1
   ATP + Deamino-NAD+ + Ammonium => AMP + H+ + NAD+ + Diphosphate  (cytosol)
   Genes: 1218150.3.1269.peg
   Rhea 21191; KEGG R00189; MetaNetX MNXR101897

6. NAD Synthase (Glutamine-Hydrolysing), EC 6.3.5.1
   ATP + Deamino-NAD+ + L-glutamine + H2O => AMP + L-glutamate + H+ + NAD+ + Diphosphate  (cytosol)
   Genes: WP_000970045.1
   Rhea 24387; KEGG R00257; MetaNetX MNXR97678

7. Nicotinate-nucleotide dimethylbenzimidazole phosphoribosyltransferase, EC 2.4.2.21
   5,6-Dimethylbenzimidazole + Nicotinate D-ribonucleotide => N1-(5-Phospho-alpha-D-ribosyl)-5,6-dimethylbenzimidazole + H+ + Nicotinate  (cytosol)
   Genes: B578_RS36020 or WP_001193983.1
   MetaNetX MNXR3837

8. NAPRTase, EC 2.4.2.11
   H+ + Nicotinate + 5-Phospho-alpha-D-ribose 1-diphosphate => Nicotinate D-ribonucleotide + Diphosphate  (cytosol)
   Genes: WP_000191399.1 or B578_RS46760
   MetaNetX MNXR101910

9. Nicotinate D-Ribonucleotide Phosphohydrolase, EC 3.1.3.-, 3.1.3.5
   H2O + Nicotinate D-ribonucleotide => Nicotinate D-ribonucleoside + phosphate  (cytosol)
   Genes: B578_RS47380 or B578_RS30000 or B578_RS37470
   Rhea 30938; KEGG R03346; MetaNetX MNXR102027

10. nucleotide phosphatase, EC 2.4.2.1
   H+ + Nicotinate + alpha-D-Ribose 1-phosphate <=> Nicotinate D-ribonucleoside + phosphate  (cytosol)
   Genes: B578_RS30310 or (WP_000224870.1 or WP_001119761.1)
   MetaNetX MNXR3856

11. L-aspartate oxidase, EC 1.4.3.16
   L-aspartate + O2 => Hydrogen peroxide + H+ + Iminoaspartate  (cytosol)
   Genes: 1218150.3.2725.peg or 1218150.3.2726.peg
   MetaNetX MNXR81767

12. NAD Kinase, EC 2.7.1.23
   ATP + NAD+ => ADP + H+ + NADP+  (cytosol)
   Genes: B578_RS51740 or B578_RS42175
   Rhea 18632; KEGG R00104; MetaNetX MNXR101882

13. NAD kinase (dTTP), EC 2.7.1.23
   dTTP + NAD+ => dTDP + H+ + NADP+  (cytosol)
   Genes: B578_RS42175 or B578_RS51740
   MetaNetX MNXR94325

14. nicotinamide-nucleotide adenylyltransferase, EC 2.7.7.1, 2.7.7.18
   ATP + H+ + NMN => NAD+ + Diphosphate  (cytosol)
   Genes: B578_RS30260 or WP_001250067.1 or B578_RS38205
   Rhea 21363; KEGG R00137; MetaNetX MNXR95841

15. NMN phosphatase, EC 3.1.3.2
   ADP + H+ + NMN => ATP + N-Ribosylnicotinamide  (cytosol)
   Genes: B578_RS30260 or B578_RS29950
   MetaNetX MNXR4644

16. Purine-Nucleoside Phosphorylase, EC 2.4.2.-, 2.4.2.1
   phosphate + N-Ribosylnicotinamide <=> H+ + Nicotinamide + alpha-D-Ribose 1-phosphate  (cytosol)
   Genes: B578_RS30310 or (WP_001119761.1 or WP_000224870.1)
   KEGG R02294; MetaNetX MNXR103048

17. nicotinamidase, EC 3.5.1.19
   H2O + Nicotinamide => Nicotinate + Ammonium  (cytosol)
   Genes: B578_RS41310
   MetaNetX MNXR83458

18. NAD(P) transhydrogenase (B-specific), EC 1.6.1.1
   NAD+ + NADPH <=> NADH + NADP+  (cytosol)
   Genes: (WP_001120789.1 or B578_RS47480) or B578_RS40405 or (B578_RS40400 or WP_000014056.1)
   MetaNetX MNXR3771